Pathway: Lipopolysaccharide biosynthesis - Escherichia coli O18:K1:H7 UTI89 (UPEC)
KEGG pathway eci00540
Organism: Escherichia coli O18:K1:H7 UTI89 (UPEC) (Prokaryotes > Bacteria > Enterobacteria > Escherichia)
Projected from a reference pathway through KEGG orthologs, so not all of it need apply to this organism.
Class: Metabolism > Glycan biosynthesis and metabolism

Lipopolysaccharide (LPS) is the major component of the outer membrane of Gram-negative bacteria consisting of three domains: a hydrophobic anchor called lipid A, a non-repeating core oligosaccharide (OS) and a repetitive glycan polymer called O-antigen or O-polysaccharide (O-PS). The enzymes for the biosynthesis of lipid A are well conserved among Gram-negative bacterial species. The core OS connecting lipid A with O-antigen is divided into inner and outer parts. Five core types, K-12 and R1-R4, are identified in Escherichia coli, with the common inner part composed of Kdo (ketodeoxyoctulosonic acid) and Hep (heptose) residues and the outer part made of various sugar residues. O-antigen is the most variable part used for serotyping of pathogenic Escherichia coli, where about 170 types are known. All three domains are involved in toxicity, pathogenicity, antimicrobial resistance and other activities.

## KDO2-lipid A biosynthesis, Raetz pathway, LpxL-LpxM type (module M00060, complete in this genome)
Step 1: UDP-N-acetyl-alpha-D-glucosamine => UDP-3-O-(3-hydroxytetradecanoyl)-N-acetylglucosamine. (3R)-3-Hydroxytetradecanoyl-[acyl-carrier protein] + UDP-N-acetyl-alpha-D-glucosamine <=> Acyl-carrier protein + UDP-3-O-(3-hydroxytetradecanoyl)-N-acetylglucosamine (R04567, EC 2.3.1.129). Catalysed by UDP-N-acetylglucosamine acyltransferase: lpxA (UTI89_C0196).
Step 2: UDP-3-O-(3-hydroxytetradecanoyl)-N-acetylglucosamine => UDP-3-O-(3-hydroxytetradecanoyl)-D-glucosamine. UDP-3-O-(3-hydroxytetradecanoyl)-N-acetylglucosamine + H2O <=> UDP-3-O-(3-hydroxytetradecanoyl)-D-glucosamine + Acetate (R04587, EC 3.5.1.108). Catalysed by UDP-3-O-[3-hydroxymyristoyl] N-acetylglucosamine deacetylase: lpxC (UTI89_C0105).
Step 3: UDP-3-O-(3-hydroxytetradecanoyl)-D-glucosamine => UDP-2,3-bis(3-hydroxytetradecanoyl)glucosamine. UDP-3-O-(3-hydroxytetradecanoyl)-D-glucosamine + (3R)-3-Hydroxytetradecanoyl-[acyl-carrier protein] <=> UDP-2,3-bis(3-hydroxytetradecanoyl)glucosamine + Acyl-carrier protein (R04550, EC 2.3.1.191). Catalysed by UDP-3-O-[3-hydroxymyristoyl] glucosamine N-acyltransferase: lpxD (UTI89_C0194).
Step 4: UDP-2,3-bis(3-hydroxytetradecanoyl)glucosamine => Lipid X. UDP-2,3-bis(3-hydroxytetradecanoyl)glucosamine + H2O <=> UMP + Lipid X (R04549, EC 3.6.1.54). Catalysed by UDP-2,3-diacylglucosamine hydrolase: ybbF (UTI89_C0553).
Step 5: UDP-2,3-bis(3-hydroxytetradecanoyl)glucosamine + Lipid X => Lipid A disaccharide. UDP-2,3-bis(3-hydroxytetradecanoyl)glucosamine + Lipid X <=> UDP + Lipid A disaccharide (R04606, EC 2.4.1.182). Catalysed by lipid-A-disaccharide synthase: lpxB (UTI89_C0197).
Step 6: Lipid A disaccharide => 2,3,2'3'-Tetrakis(3-hydroxytetradecanoyl)-D-glucosaminyl-1,6-beta-D-glucosamine 1,4'-bisphosphate. ATP + Lipid A disaccharide <=> ADP + 2,3,2'3'-Tetrakis(3-hydroxytetradecanoyl)-D-glucosaminyl-1,6-beta-D-glucosamine 1,4'-bisphosphate (R04657, EC 2.7.1.130). Catalysed by tetraacyldisaccharide 4'-kinase: lpxK (UTI89_C0986).
Step 7: 2,3,2'3'-Tetrakis(3-hydroxytetradecanoyl)-D-glucosaminyl-1,6-beta-D-glucosamine 1,4'-bisphosphate => 3-Deoxy-D-manno-octulosonyl-lipid IV(A). 2,3,2'3'-Tetrakis(3-hydroxytetradecanoyl)-D-glucosaminyl-1,6-beta-D-glucosamine 1,4'-bisphosphate + CMP-3-deoxy-D-manno-octulosonate <=> 3-Deoxy-D-manno-octulosonyl-lipid IV(A) + CMP (R04658, EC 2.4.99.12). Catalysed by 3-deoxy-D-manno-octulosonic-acid transferase: kdtA (UTI89_C4176).
Step 8: 3-Deoxy-D-manno-octulosonyl-lipid IV(A) => KDO2-lipid IVA. 3-Deoxy-D-manno-octulosonyl-lipid IV(A) + CMP-3-deoxy-D-manno-octulosonate <=> KDO2-lipid IVA + CMP (R05074, EC 2.4.99.13). Catalysed by 3-deoxy-D-manno-octulosonic-acid transferase: kdtA.
Step 9: KDO2-lipid IVA => Lauroyl-KDO2-lipid IV(A). Dodecanoyl-[acyl-carrier protein] + KDO2-lipid IVA <=> Lauroyl-KDO2-lipid IV(A) + Acyl-carrier protein (R05146, EC 2.3.1.241). Catalysed by Kdo2-lipid IVA lauroyltransferase/acyltransferase: htrB (UTI89_C1178).
Step 10: Lauroyl-KDO2-lipid IV(A) => KDO2-lipid A. Tetradecanoyl-[acp] + Lauroyl-KDO2-lipid IV(A) <=> KDO2-lipid A + Acyl-carrier protein (R05075, EC 2.3.1.243). Catalysed by lauroyl-Kdo2-lipid IVA myristoyltransferase: msbB (UTI89_C2059).

## Further reactions
* 1-Dephospho-KDO2-lipid A => 1-PEtN-KDO2-lipid A. Phosphatidylethanolamine + 1-Dephospho-KDO2-lipid A <=> Diacylglycerol + 1-PEtN-KDO2-lipid A (R12202, EC 2.7.8.43). Catalysed by lipid A ethanolaminephosphotransferase: yjdB (UTI89_C4708).
* Undecaprenyl phosphate alpha-L-Ara4N + 2,3,2'3'-Tetrakis(3-hydroxytetradecanoyl)-D-glucosaminyl-1,6-beta-D-glucosamine 1,4'-bisphosphate => Lipid IIA. Undecaprenyl phosphate alpha-L-Ara4N + 2,3,2'3'-Tetrakis(3-hydroxytetradecanoyl)-D-glucosaminyl-1,6-beta-D-glucosamine 1,4'-bisphosphate <=> Lipid IIA + di-trans,poly-cis-Undecaprenyl phosphate (R09773, EC 2.4.2.43). Catalysed by 4-amino-4-deoxy-L-arabinose transferase: yfbI (UTI89_C2539).
* Lipid IIA => Lipid IIB. Palmitoylphosphatidylcholine + Lipid IIA <=> 2-Acyl-sn-glycero-3-phosphocholine + Lipid IIB (R12206, EC 2.3.1.251). Catalysed by lipid IVA palmitoyltransferase: crcA (UTI89_C0626).
* 2,3,2'3'-Tetrakis(3-hydroxytetradecanoyl)-D-glucosaminyl-1,6-beta-D-glucosamine 1,4'-bisphosphate => Lipid IVB. Palmitoylphosphatidylcholine + 2,3,2'3'-Tetrakis(3-hydroxytetradecanoyl)-D-glucosaminyl-1,6-beta-D-glucosamine 1,4'-bisphosphate <=> 2-Acyl-sn-glycero-3-phosphocholine + Lipid IVB (R12187, EC 2.3.1.251). Catalysed by lipid IVA palmitoyltransferase: crcA.
* Undecaprenyl phosphate alpha-L-Ara4N + Lipid IVB => Lipid IIB. Undecaprenyl phosphate alpha-L-Ara4N + Lipid IVB <=> Lipid IIB + di-trans,poly-cis-Undecaprenyl phosphate (R12207, EC 2.4.2.43). Catalysed by 4-amino-4-deoxy-L-arabinose transferase: yfbI.
* Deacyl-lipid IVA => Deacyl-lipid IVB. Palmitoylphosphatidylcholine + Deacyl-lipid IVA <=> 2-Acyl-sn-glycero-3-phosphocholine + Deacyl-lipid IVB (R12200, EC 2.3.1.251). Catalysed by lipid IVA palmitoyltransferase: crcA.
* KDO2-lipid IVA => (9Z)-Hexadec-9-enoyl-KDO2-lipid IV(A). Hexadecenoyl-[acyl-carrier protein] + KDO2-lipid IVA <=> (9Z)-Hexadec-9-enoyl-KDO2-lipid IV(A) + Acyl-carrier protein (R10906, EC 2.3.1.242). Catalysed by KDO2-lipid IV(A) palmitoleoyltransferase: ddg (UTI89_C2710).
* (9Z)-Hexadec-9-enoyl-KDO2-lipid IV(A) => Palmitoleoyl-myristoyl-KDO2-lipid A. Tetradecanoyl-[acp] + (9Z)-Hexadec-9-enoyl-KDO2-lipid IV(A) <=> Palmitoleoyl-myristoyl-KDO2-lipid A + Acyl-carrier protein (R12197, EC 2.3.1.243). Catalysed by lauroyl-Kdo2-lipid IVA myristoyltransferase: msbB.
* Undecaprenyl phosphate alpha-L-Ara4N + KDO2-lipid A => alpha-Kdo-(2->4)-alpha-Kdo-(2->6)-[4-P-L-Ara4N]-lipid A. KDO2-lipid A + Undecaprenyl phosphate alpha-L-Ara4N <=> alpha-Kdo-(2->4)-alpha-Kdo-(2->6)-[4-P-L-Ara4N]-lipid A + di-trans,poly-cis-Undecaprenyl phosphate (R09781, EC 2.4.2.43). Catalysed by 4-amino-4-deoxy-L-arabinose transferase: yfbI.
* KDO2-lipid A => KDO2-lipid A 1-diphosphate. di-trans,poly-cis-Undecaprenyl diphosphate + KDO2-lipid A <=> di-trans,poly-cis-Undecaprenyl phosphate + KDO2-lipid A 1-diphosphate (R11186, EC 2.7.4.29). Catalysed by Kdo2-lipid A phosphotransferase: UTI89_C2451.
* KDO2-lipid A => PEtN-KDO2-lipid A. Phosphatidylethanolamine + KDO2-lipid A <=> 1,2-Diacyl-sn-glycerol + PEtN-KDO2-lipid A (R11204, EC 2.7.8.42). Catalysed by KDO II ethanolaminephosphotransferase: yhjW (UTI89_C4086).
* KDO2-lipid A => KDO2-lipid A 1-(2-aminoethyl diphosphate). Phosphatidylethanolamine + KDO2-lipid A <=> Diacylglycerol + KDO2-lipid A 1-(2-aminoethyl diphosphate) (R11555, EC 2.7.8.43). Catalysed by lipid A ethanolaminephosphotransferase: yjdB.
* KDO2-lipid A 1-(2-aminoethyl diphosphate) => KDO2-lipid A 1,4'-bis(2-aminoethyl diphosphate). Phosphatidylethanolamine + KDO2-lipid A 1-(2-aminoethyl diphosphate) <=> Diacylglycerol + KDO2-lipid A 1,4'-bis(2-aminoethyl diphosphate) (R11557, EC 2.7.8.43). Catalysed by lipid A ethanolaminephosphotransferase: yjdB.
* KDO2-lipid A => C16-KDO2-lipid A. Palmitoylphosphatidylcholine + KDO2-lipid A <=> 2-Acyl-sn-glycero-3-phosphocholine + C16-KDO2-lipid A (R12211, EC 2.3.1.251). Catalysed by lipid IVA palmitoyltransferase: crcA.
* Octadecanoyl-[acyl-carrier protein] + H. pylori KDO2-lipid IVA <=> Stearoyl-KDO2-lipid IVA + Acyl-carrier protein (R12193, EC 2.3.1.-). Catalysed by Kdo2-lipid IVA lauroyltransferase/acyltransferase: htrB.
* 3-Deoxy-D-manno-octulosonyl-lipid IV(A) + CMP-3-deoxy-D-manno-octulosonate <=> Di[3-deoxy-D-manno-octulosonyl]-lipid IV(A) + CMP (R06285, EC 2.4.99.13). Catalysed by 3-deoxy-D-manno-octulosonic-acid transferase: kdtA.

## Other genes on the map
* rfaC (UTI89_C4166): Lipopolysaccharide heptosyltransferase-1 [K02841; EC 2.4.99.23]
* rfaF (UTI89_C4165): ADP-heptose--lps heptosyltransferase II involved in lipopolysaccharide core biosynthesis [K02843; EC 2.4.99.24]
* rfaP (UTI89_C4173): lipopolysaccharide core biosynthesis protein rfaP [K02848; EC 2.7.1.235]
* yijP (UTI89_C4546): protein YijP [K19353; EC 2.7.8.-]
* rfaQ (UTI89_C4175): lipopolysaccharide core biosynthesis glycosyl transferase rfaQ [K02849; EC 2.4.99.25]
* yibD (UTI89_C4160): putative glycosyl transferase YibD [K19354; EC 2.4.1.-]
* rfaY (UTI89_C4170): lipopolysaccharide core biosynthesis protein rfaY [K02850; EC 2.7.1.-]
* rfaG (UTI89_C4174): lipopolysaccharide core biosynthesis glucosyltransferase I [K02844; EC 2.4.1.-]
* rafI (UTI89_C4172): lipopolysaccharide 1,3-galactosyltransferase [K03275; EC 2.4.1.-]
* waaV (UTI89_C4168): putative beta1,3-glucosyltransferase [K12983; EC 2.4.1.-]
* rfaJ (UTI89_C4171): lipopolysaccharide 1,2-glucosyltransferase [K03276; EC 2.4.1.-]
* waaW (UTI89_C4169): UDP-galactose:(galactosyl) LPS alpha1,2-galactosyltransferase [K12985; EC 2.4.1.-]
* waaL (UTI89_C4167): putative lipid A-core surface polymer ligase [K02847; EC 2.4.99.26]

## Compounds on the reference map, across all species
UDP-N-acetyl-alpha-D-glucosamine; D-Ribulose 5-phosphate; Acyl-carrier protein; D-Arabinose 5-phosphate; 3-Deoxy-D-manno-octulosonate; Octadecanoyl-[acyl-carrier protein]; CMP-3-deoxy-D-manno-octulosonate; 3-Deoxy-D-manno-octulosonate 8-phosphate; UDP-2,3-bis(3-hydroxytetradecanoyl)glucosamine; UDP-3-O-(3-hydroxytetradecanoyl)-N-acetylglucosamine; Lipid X; 2,3,2'3'-Tetrakis(3-hydroxytetradecanoyl)-D-glucosaminyl-1,6-beta-D-glucosamine 1,4'-bisphosphate; Lipid A disaccharide; Dodecanoyl-[acyl-carrier protein]; Sedoheptulose 7-phosphate; Tetradecanoyl-[acp]; UDP-3-O-(3-hydroxytetradecanoyl)-D-glucosamine; 3-Deoxy-D-manno-octulosonyl-lipid IV(A); KDO2-lipid IVA; KDO2-lipid A; Lauroyl-KDO2-lipid IV(A); ADP-D-glycero-beta-D-manno-heptose; ADP-L-glycero-beta-D-manno-heptose; D-glycero-beta-D-manno-Heptose 7-phosphate; D-glycero-beta-D-manno-Heptose 1-phosphate; D-glycero-beta-D-manno-Heptose 1,7-bisphosphate; 4-O-Phospho-alpha-Kdo-(2->6)-lipid IVA; D-glycero-alpha-D-manno-Heptose 7-phosphate; D-glycero-alpha-D-manno-Heptose 1,7-bisphosphate; D-glycero-alpha-D-manno-Heptose 1-phosphate; GDP-D-glycero-alpha-D-manno-heptose; Lipid IIA; alpha-Kdo-(2->4)-alpha-Kdo-(2->6)-[4-P-L-Ara4N]-lipid A; (9Z)-Hexadec-9-enoyl-KDO2-lipid IV(A); KDO2-lipid A 1-diphosphate; PEtN-KDO2-lipid A; KDO2-lipid A 1-(2-aminoethyl diphosphate); KDO2-lipid A 1,4'-bis(2-aminoethyl diphosphate); Lipid IVB; Deacyl-lipid IVB; Deacyl-lipid IVA; H. pylori KDO2-lipid A; Palmitoleoyl-myristoyl-KDO2-lipid A; 3'-O-Deacylated KDO2-lipid A; C16-KDO2-lipid A; 1-Dephospho-KDO2-lipid A; 1-PEtN-KDO2-lipid A; 1-PEtN-KDO-lipid A; 4'-Dephosphorylated 1-PEtN-KDO-lipid A; H. pylori KDO-lipid A; Stearoyl-KDO2-lipid IVA; Lipid IIB; (S)-2-Hydroxymyristate-modified lipid A; H. pylori KDO2-lipid IVA

## Modules complete in this genome
* KDO2-lipid A biosynthesis, Raetz pathway, LpxL-LpxM type (M00060)

## Related pathways
* Pentose phosphate pathway; Amino sugar and nucleotide sugar metabolism
